Aminobenzoate degradation in Moraxella catarrhalis RH4
Subsystem of 749219.3 (emmamglass/Bacterial_Pathogens_GENRE_Database), a genome-scale metabolic model of Moraxella catarrhalis RH4. It holds 3 reactions and 4 genes.
The model file names no subsystems; reactions are grouped by the subsystem or pathway that their identifiers have in BiGG, VMH, KEGG or MetaCyc, so a group may be only a fragment of its pathway.
Gene identifiers with a prefix, such as amc:MADE_1001325, appear to be sequence matches in KEGG and can belong to other species.

reaction | equation | compartment | EC | gene rule | PMID
Nitrile aminohydrolase | Cyanobenzene + 2 H2O <=> Benzoate + NH3 | cytosol | 3.5.5.1 | amc:MADE_1001325 | -
Acylamide aminohydrolase | Benzamide + H2O => NH3 + Benzoate | cytosol | 3.5.1.4 | lagg:B0E33_10030 or vei:Veis_0353 | -
vanillin:NAD oxidoreductase | Vanillin + H2O + NAD <=> Vanillate + NADH + 2 H+ | cytosol | 1.2.1.67 | pstg:E8M01_18255 | -